AGORA2 Shigella dysenteriae CDC 74 1112, a genome-scale metabolic model of Shigella dysenteriae CDC 74 1112: subsystems with one or two reactions

Carbon fixation pathways in prokaryotes
- 3-hydroxypropanoyl-CoA(4-) <=> Water + acryloyl-CoA(4-) in the cytosol. 3-Hydroxypropionyl-CoA hydro-lyase, encoded by SDB_RS0120260 or SDB_RS16565.

Aminobenzoate degradation
- 4-nitrophenyl phosphate(2-) + Water => proton + hydrogenphosphate + 4-Hydroxynitrobenzene, p-Nitrophenol in the cytosol. 4-Nitrophenyl phosphate phosphohydrolase (EC 3.1.3.1, 3.1.3.2, 3.1.3.41), encoded by SDB_RS07405.
- Benzamide + Water => benzoate + Ammonium in the cytosol. Acylamide aminohydrolase (EC 3.5.1.4), encoded by SDB_RS06425.

Beta-alanine metabolism
- L-aspartate + proton => beta-alanine + Carbon dioxide in the cytosol. Aspartate 1-Decarboxylase (EC 4.1.1.11, 4.1.1.15), encoded by 941429.3.3868.peg.

Transport, extracellular
- Benzamide [extracellular space] <=> Benzamide [periplasm]. Benzamide diffusion extracellular to periplasm, no gene assigned.

Biosynthesis of siderophore group nonribosomal peptides
- Water + Isochorismate => 2,3-Dihydro-2,3-dihydroxybenzoate + Pyruvate in the cytosol. isochorismatase (EC 3.3.2.1), encoded by SDB_RS0120160.
- 2,3-Dihydro-2,3-dihydroxybenzoate + Nicotinamide adenine dinucleotide <=> 2,3-Dihydroxybenzoate + proton + Nicotinamide adenine dinucleotide - reduced in the cytosol. 2,3-dihydro-2,3-dihydroxybenzoate dehydrogenase (EC 1.3.1.28), encoded by SDB_RS0120155.

Nucleotide sugar metabolism
- dTTP + D-Glucose 1-phosphate + proton => dTDP-glucose(2-) + Diphosphate in the cytosol. Glucose-1-Phosphate Thymidylyltransferase (EC 2.7.7.24), encoded by SDB_RS13615.
- dTDP-glucose(2-) => dTDP-4-dehydro-6-deoxy-alpha-D-glucose(2-) + Water in the cytosol. DTDPglucose 4, 6-Dehydratase (EC 4.2.1.46), encoded by SDB_RS13620.

tRNA Charging
- L-Glutamyl-tRNA(Glu) + proton + Nicotinamide adenine dinucleotide phosphate - reduced => L-Glutamate 1-semialdehyde + Nicotinamide adenine dinucleotide phosphate + tRNA (Glu) in the cytosol. glutamyl-tRNA reductase (EC 1.2.1.70), encoded by SDB_RS09000.
- ATP + L-glutamate + tRNA (Glu) => AMP + L-Glutamyl-tRNA(Glu) + Diphosphate in the cytosol. Glutamyl-tRNA synthetase (EC 6.1.1.17), encoded by SDB_RS04865.

Miscellaneous
- Carbon dioxide + Water <=> proton + Bicarbonate in the cytosol. Carboxylic Acid Dissociation (EC 4.2.1.1), encoded by SDB_RS04090.

Squalene and cholesterol synthesis
- Isopentenyl diphosphate <=> Dimethylallyl diphosphate in the cytosol. Isopentenyl-Diphosphate D-Isomerase (EC 5.3.3.2), encoded by SDB_RS13045.

Oxidative phosphorylation
- Water + Diphosphate => proton + 2 hydrogenphosphate in the cytosol. Inorganic Diphosphatase (EC 3.6.1.1), encoded by SDB_RS12785.

Lipoate metabolism
- ATP + Lipoate <=> lipoyl-AMP(1-) + Diphosphate in the cytosol. RE1944 (EC 2.3.1.65), encoded by SDB_RS17100 or SDB_RS17095.

Selenoamino acid metabolism
- ATP + Water + Selenide => AMP + hydrogenphosphate + Selenophosphate in the cytosol. Selenophosphate Synthase (EC 2.7.9.3), encoded by SDB_RS16450.

Naphthalene degradation
- Naphthyl-2-methyl-succinic acid + Succinyl-CoA <=> Naphthyl-2-methyl-succinyl-CoA + Succinate in the cytosol. Acetyl-CoA:acetoacetyl-CoA transferase, alpha subunit (EC 2.8.3.8) (EC 2.8.3.-), encoded by SDB_RS02730 and SDB_RS02730.

ROS detoxification
- 2 proton + 2 superoxide => Hydrogen peroxide + O2 in the cytosol. Superoxide Dismutase (EC 1.15.1.1), encoded by SDB_RS17825 or SDB_RS06255 or SDB_RS06210.
- Hydrogen peroxide + Reduced thioredoxin => 2 Water + Oxidized thioredoxin in the cytosol. hydrogen peroxide reductase (thioredoxin) (EC 1.11.1.7), encoded by SDB_RS13655.